One subsystem of Pelethosoma_merdigallinarum_corn_gapFilled_adapted (ParkinsonLab/Chicken_microbiome), a genome-scale metabolic model of an organism or community that the file does not name: 26 reactions and 1 gene.
The model file names no subsystems; reactions are grouped by the subsystem or pathway that their identifiers have in BiGG, VMH, KEGG or MetaCyc, so a group may be only a fragment of its pathway.

- H+ + NADH + But-2-enoyl-[acyl-carrier protein] → NAD + Butyryl-ACP in the cytosol. Butyryl-[acyl-carrier protein]:malonyl-CoA C-acyltransferase(decarboxylating, oxoacyl- and enoyl-reducing) (EC 2.3.1.85, 2.3.1.86), encoded by k141_293_10312_9491.
- H+ + Butyryl-ACP + Malonyl-acyl-carrierprotein- → CO2 + 3-Oxohexanoyl-[acp] + ACP in the cytosol. butyryl-[acyl-carrier protein]:malonyl-[acyl-carrier-protein] C-acyltransferase (decarboxylating) (EC 2.3.1.85, 2.3.1.86), encoded by k141_293_10312_9491.
- NADP + D-3-Hydroxyhexanoyl-[acp] ⇌ H+ + NADPH + 3-Oxohexanoyl-[acp] in the cytosol. (3R)-3-Hydroxyhexanoyl-[acyl-carrier-protein]:NADP+ oxidoreductase (EC 2.3.1.85, 2.3.1.86), encoded by k141_293_10312_9491.
- H+ + NADH + (2E)-Dodecenoyl-[acp] → NAD + Dodecanoyl-ACP in the cytosol. Dodecanoyl-[acyl-carrier protein]:malonyl-CoA C-acyltransferase(decarboxylating, oxoacyl- and enoyl-reducing) (EC 2.3.1.85, 2.3.1.86), encoded by k141_293_10312_9491.
- H+ + Dodecanoyl-ACP + Malonyl-acyl-carrierprotein- → CO2 + 3-oxotetradecanoyl-acp + ACP in the cytosol. dodecanoyl-[acyl-carrier-protein]:malonyl-[acyl-carrier-protein] C-acyltransferase (decarboxylating) (EC 2.3.1.85, 2.3.1.86), encoded by k141_293_10312_9491.
- NADP + HMA ⇌ H+ + NADPH + 3-oxotetradecanoyl-acp in the cytosol. (3R)-3-Hydroxytetradecanoyl-[acyl-carrier-protein]:NADP+ oxidoreductase (EC 2.3.1.85, 2.3.1.86), encoded by k141_293_10312_9491.
- D-3-Hydroxyhexanoyl-[acp] ⇌ H2O + (2E)-Hexenoyl-[acp] in the cytosol. (3R)-3-Hydroxybutanoyl-[acyl-carrier-protein] hydro-lyase (EC 2.3.1.85, 2.3.1.86), encoded by k141_293_10312_9491.
- H+ + NADH + (2E)-Hexenoyl-[acp] → NAD + Hexanoyl-ACP in the cytosol. Hexanoyl-[acyl-carrier protein]:malonyl-CoA C-acyltransferase(decarboxylating, oxoacyl- and enoyl-reducing) (EC 2.3.1.85, 2.3.1.86), encoded by k141_293_10312_9491.
- H+ + Hexanoyl-ACP + Malonyl-acyl-carrierprotein- → CO2 + 3-oxooctanoyl-acp + ACP in the cytosol. hexanoyl-[acyl-carrier protein]:malonyl-[acyl-carrier-protein] C-acyltransferase (decarboxylating) (EC 2.3.1.85, 2.3.1.86), encoded by k141_293_10312_9491.
- NADP + (R)-3-Hydroxyoctanoyl-[acyl-carrier protein] ⇌ H+ + NADPH + 3-oxooctanoyl-acp in the cytosol. (3R)-3-Hydroxyoctanoyl-[acyl-carrier-protein]:NADP+ oxidoreductase (EC 2.3.1.85, 2.3.1.86), encoded by k141_293_10312_9491.
- R-3-hydroxypalmitoyl-acyl-carrierprotein- ⇌ H2O + (2E)-Hexadecenoyl-[acp] in the cytosol. (3R)-3-Hydroxypalmitoyl-[acyl-carrier-protein] hydro-lyase (EC 2.3.1.85, 2.3.1.86), encoded by k141_293_10312_9491.
- H+ + NADH + (2E)-Hexadecenoyl-[acp] → NAD + hexadecanoyl-acp in the cytosol. Hexadecanoyl-[acyl-carrier protein]:malonyl-CoA C-acyltransferase(decarboxylating, oxoacyl- and enoyl-reducing) (EC 2.3.1.85, 2.3.1.86), encoded by k141_293_10312_9491.
- (R)-3-Hydroxyoctanoyl-[acyl-carrier protein] → H2O + (2E)-Octenoyl-[acp] in the cytosol. (3R)-3-Hydroxybutanoyl-[acyl-carrier-protein] hydro-lyase (EC 2.3.1.85, 2.3.1.86), encoded by k141_293_10312_9491.
- H+ + NADH + (2E)-Octenoyl-[acp] → NAD + Octanoyl-ACP in the cytosol. Octanoyl-[acyl-carrier protein]:malonyl-CoA C-acyltransferase(decarboxylating, oxoacyl- and enoyl-reducing) (EC 2.3.1.85, 2.3.1.86), encoded by k141_293_10312_9491.
- H+ + Octanoyl-ACP + Malonyl-acyl-carrierprotein- → CO2 + 3-oxodecanoyl-acp + ACP in the cytosol. Octanoyl-[acyl-carrier protein]:malonyl-[acyl-carrier-protein] C-acyltransferase (decarboxylating) (EC 2.3.1.85, 2.3.1.86), encoded by k141_293_10312_9491.
- H+ + NADPH + 3-oxodecanoyl-acp → NADP + (R)-3-Hydroxydecanoyl-[acyl-carrier protein] in the cytosol. (3R)-3-Hydroxydecanoyl-[acyl-carrier-protein]:NADP+ oxidoreductase (EC 2.3.1.85, 2.3.1.86), encoded by k141_293_10312_9491.
- (R)-3-Hydroxydecanoyl-[acyl-carrier protein] ⇌ H2O + (2E)-Decenoyl-[acp] in the cytosol. (3R)-3-Hydroxybutanoyl-[acyl-carrier-protein] hydro-lyase (EC 2.3.1.85, 2.3.1.86), encoded by k141_293_10312_9491.
- H+ + NADH + (2E)-Decenoyl-[acp] → NAD + Decanoyl-ACP in the cytosol. Decanoyl-[acyl-carrier protein]:malonyl-CoA C-acyltransferase(decarboxylating, oxoacyl- and enoyl-reducing) (EC 2.3.1.85, 2.3.1.86), encoded by k141_293_10312_9491.
- H+ + Decanoyl-ACP + Malonyl-acyl-carrierprotein- → CO2 + 3-oxododecanoyl-acp + ACP in the cytosol. Decanoyl-[acyl-carrier protein]:malonyl-[acyl-carrier-protein] C-acyltransferase (decarboxylating) (EC 2.3.1.85, 2.3.1.86), encoded by k141_293_10312_9491.
- NADP + D-3-Hydroxydodecanoyl-[acp] ⇌ H+ + NADPH + 3-oxododecanoyl-acp in the cytosol. (3R)-3-Hydroxydodecanoyl-[acyl-carrier-protein]:NADP+ oxidoreductase (EC 2.3.1.85, 2.3.1.86), encoded by k141_293_10312_9491.
- HMA ⇌ H2O + (2E)-Tetradecenoyl-[acp] in the cytosol. (3R)-3-Hydroxypalmitoyl-[acyl-carrier-protein] hydro-lyase (EC 2.3.1.85, 2.3.1.86), encoded by k141_293_10312_9491.
- H+ + NADH + (2E)-Tetradecenoyl-[acp] → NAD + Myristoyl-ACP in the cytosol. Tetradecanoyl-[acyl-carrier protein]:malonyl-CoA C-acyltransferase(decarboxylating, oxoacyl- and enoyl-reducing) (EC 2.3.1.85, 2.3.1.86), encoded by k141_293_10312_9491.
- H+ + Myristoyl-ACP + Malonyl-acyl-carrierprotein- → CO2 + 3-oxohexadecanoyl-acp + ACP in the cytosol. Tetradecanoyl-[acyl-carrier protein]:malonyl-[acyl-carrier-protein] C-acyltransferase (decarboxylating) (EC 2.3.1.85, 2.3.1.86), encoded by k141_293_10312_9491.
- NADP + R-3-hydroxypalmitoyl-acyl-carrierprotein- ⇌ H+ + NADPH + 3-oxohexadecanoyl-acp in the cytosol. (3R)-3-Hydroxypalmitoyl-[acyl-carrier-protein]:NADP+ oxidoreductase (EC 2.3.1.85, 2.3.1.86), encoded by k141_293_10312_9491.
- NADP + (R)-3-Hydroxybutanoyl-[acyl-carrier protein] ⇌ H+ + NADPH + Acetoacetyl-ACP in the cytosol. (3R)-3-Hydroxybutanoyl-[acyl-carrier protein]:NADP+ oxidoreductase (EC 2.3.1.85, 2.3.1.86), encoded by k141_293_10312_9491.
- H+ + Malonyl-acyl-carrierprotein- + Acetyl-ACP → CO2 + Acetoacetyl-ACP + ACP in the cytosol. Acyl-[acyl-carrier-protein]:malonyl-[acyl-carrier-protein] C-acyltransferase (decarboxylating) (EC 2.3.1.85, 2.3.1.86), encoded by k141_293_10312_9491.

Subsystem: oleate biosynthesis IV (anaerobic)